menaquinol-9 biosynthesis in an organism or community that the file does not name
Subsystem of BT (cumbof/muODE), a genome-scale metabolic model of an organism or community that the file does not name. It holds 3 reactions and 1 gene.

reaction | equation | compartment | EC | gene rule | PMID
rxn04674 | S-Adenosyl-L-methionine + Demethylphylloquinone → H+ + S-Adenosyl-homocysteine + Vitamin K1 | cytosol | 2.1.1.163 | CP092641_1_2119 | -
S-adenosylmethione:2-demthylmenaquinole methyltransferase (menaquinone 8) | S-Adenosyl-L-methionine + 2-Demethylmenaquinol 8 → H+ + S-Adenosyl-homocysteine + Menaquinol 8 | cytosol | 2.1.1.163 | CP092641_1_2119 | -
RXN-9220 | S-Adenosyl-L-methionine + 2-[(2E,6E,10E,14E,18E)-3,7,11,15,19,23-hexamethyltetracosa-2,6,10,14,18,22-hexaen-1-yl]naphthalene-1,4-diol → H+ + S-Adenosyl-homocysteine + Menaquinol6 | cytosol | 2.1.1.163 | CP092641_1_2119 | -